starch degradation V in an organism or community that the file does not name
Subsystem of filtered-Reactions.tbl (DriesClose/Validation-PaRMMoSaHN), a genome-scale metabolic model of an organism or community that the file does not name. It holds 12 reactions and 5 genes.

- Ribose 1-phosphate <-> ribose-5-phosphate in the cytosol. D-Ribose 1,5-phosphomutase (EC 5.4.2.7, 2.7.5.6), encoded by BPNJPA_00425 or BPNJPA_02975.
- alpha-D-Hexose 1-phosphate <-> alpha-D-Hexose 6-phosphate in the cytosol. alpha-D-Hexose 1-phosphate 1,6-phosphomutase (EC 5.4.2.2, 2.7.5.1), encoded by BPNJPA_02975.
- Phosphate + Starch -> Glucose-1-phosphate + Amylose in the cytosol. 1,4-alpha-D-Glucan:orthophosphate alpha-D-glucosyltransferase (EC 2.4.1.1), encoded by BPNJPA_01010 or BPNJPA_01015 or BPNJPA_03640.
- Glucose-1-phosphate <-> D-glucose-6-phosphate in the cytosol. alpha-D-Glucose 1-phosphate 1,6-phosphomutase (EC 5.4.2.2, 2.7.5.1), encoded by BPNJPA_02975.
- Phosphate + branching glycogen <-> Glucose-1-phosphate + glycogen(n-1)branch in the cytosol. glycogen phosphorylase (EC 2.4.1.1), encoded by BPNJPA_01010 or BPNJPA_01015 or BPNJPA_03640.
- Glucose-1-phosphate <-> beta-D-Glucose 6-phosphate in the cytosol. alpha-D-glucose 1,6-phosphomutase (EC 5.4.2.2, 2.7.5.1), encoded by BPNJPA_02975.
- Maltose + Amylotriose <-> D-Glucose + Maltotetraose in the cytosol. Amylomaltase (maltotriose) (EC 2.4.1.25, 2.4.1.3), encoded by BPNJPA_01010 or BPNJPA_01015.
- Maltose + Maltotetraose <-> D-Glucose + Maltopentaose in the cytosol. Amylomaltase (maltotetraose) (EC 2.4.1.25, 2.4.1.3), encoded by BPNJPA_01010 or BPNJPA_01015.
- Maltose + Maltopentaose <-> D-Glucose + Maltohexaose in the cytosol. Amylomaltase (maltopentaose) (EC 2.4.1.25, 2.4.1.3), encoded by BPNJPA_01010 or BPNJPA_01015.
- Maltose + Maltohexaose <-> D-Glucose + Maltoheptaose in the cytosol. Amylomaltase (maltohexaose) (EC 2.4.1.25, 2.4.1.3), encoded by BPNJPA_01010 or BPNJPA_01015.
- Ribose 1-phosphate <-> alpha-D-Ribose 5-phosphate in the cytosol. D-Ribose 1,5-phosphomutase (EC 5.4.2.7, 2.7.5.6), encoded by BPNJPA_00425 or BPNJPA_02975.
- Phosphate + Dextrin -> Glucose-1-phosphate + Amylose in the cytosol. R06185 (EC 2.4.1.1), encoded by BPNJPA_01010 or BPNJPA_01015 or BPNJPA_03640.